A KEGG organism pathway
Organism: Yersinia pseudotuberculosis EP2/+ (Prokaryotes > Bacteria > Enterobacteria > Yersinia)
Projected from a reference pathway through KEGG orthologs, so not all of it need apply to this organism.

[Reactions]
  5-Oxopentanoate <=> Glutarate. 5-Oxopentanoate + NAD+ + H2O <=> Glutarate + NADH + H+ (R02401, EC 1.2.1.20). Catalysed by succinate-semialdehyde dehydrogenase / glutarate-semialdehyde dehydrogenase: BZ20_2570, gabD (BZ20_659).
  Crotonoyl-CoA => (S)-3-Hydroxybutanoyl-CoA. (S)-3-Hydroxybutanoyl-CoA <=> Crotonoyl-CoA + H2O (R03026, EC 4.2.1.17). Catalysed by 3-hydroxyacyl-CoA dehydrogenase / enoyl-CoA hydratase / 3-hydroxybutyryl-CoA epimerase: fadJ (BZ20_3574); 3-hydroxyacyl-CoA dehydrogenase / enoyl-CoA hydratase / 3-hydroxybutyryl-CoA epimerase / enoyl-CoA isomerase: fadB (BZ20_1857).
  (S)-3-Hydroxybutanoyl-CoA <=> Acetoacetyl-CoA. (S)-3-Hydroxybutanoyl-CoA + NAD+ <=> Acetoacetyl-CoA + NADH + H+ (R01975, EC 1.1.1.35). Catalysed by 3-hydroxyacyl-CoA dehydrogenase / enoyl-CoA hydratase / 3-hydroxybutyryl-CoA epimerase: fadJ; 3-hydroxyacyl-CoA dehydrogenase / enoyl-CoA hydratase / 3-hydroxybutyryl-CoA epimerase / enoyl-CoA isomerase: fadB.
  L-Lysine <=> D-Lysine (R00460, EC 5.1.1.10). Catalysed by amino-acid racemase: BZ20_3585; amino-acid racemase: alr (BZ20_3811).
  2-Oxoadipate => (R)-2-Hydroxyglutarate. 2-Oxoadipate + Oxygen <=> (R)-2-Hydroxyglutarate + CO2 (R13011, EC 1.13.11.93). Catalysed by 2-oxoadipate dioxygenase/decarboxylase: BZ20_553.
  (R)-2-Hydroxyglutarate <=> 2-Oxoglutarate (R13036, EC 1.1.-.-). Catalysed by (R)-2-hydroxyglutarate dehydrogenase: BZ20_3927.
  [Dihydrolipoyllysine-residue succinyltransferase] S-glutaryldihydrolipoyllysine => Glutaryl-CoA. Glutaryl-CoA + Enzyme N6-(dihydrolipoyl)lysine <=> CoA + [Dihydrolipoyllysine-residue succinyltransferase] S-glutaryldihydrolipoyllysine (R02571, EC 2.3.1.61). Catalysed by 2-oxoglutarate dehydrogenase E2 component (dihydrolipoamide succinyltransferase): sucB (BZ20_853).
  Enzyme N6-(dihydrolipoyl)lysine => Enzyme N6-(lipoyl)lysine. Enzyme N6-(dihydrolipoyl)lysine + NAD+ <=> Enzyme N6-(lipoyl)lysine + NADH + H+ (R07618, EC 1.8.1.4). Catalysed by dihydrolipoyl dehydrogenase: lpdA (BZ20_1371), BZ20_2004.

This pathway is Lysine degradation - Yersinia pseudotuberculosis EP2/+.
KEGG pathway ypr00310
Class: Metabolism > Amino acid metabolism
